Folate metabolism in Escherichia coli H252
Subsystem of AGORA2 Escherichia coli H252, a genome-scale metabolic model of Escherichia coli H252, version 2.01. It holds 29 reactions and 32 genes.

reaction | equation | compartment | EC | gene rule | PMID
ADCS: 4-amino-4-deoxychorismate synthase | chorismate + L-glutamine -> 4-amino-4-deoxychorismate + L-glutamate | cytosol | 2.6.1.85 | 656388.3.1320_22.peg or 656388.3.3616_21.peg | -
ADCL: 4-aminobenzoate synthase | 4-amino-4-deoxychorismate -> 4-Aminobenzoate + H+ + Pyruvate | cytosol | 4.1.3.38 | 656388.3.100.peg | -
DHPS: dihydropteroate synthase | 2-Amino-4-hydroxy-6-hydroxymethyl-7,8-dihydropteridine + 4-Aminobenzoate -> Dihydropteroate + H2O | cytosol | 2.5.1.15 | (ERKG_RS14920 or WP_000764750.1) or WP_000445244.1 | -
DHFS: dihydrofolate synthase | ATP + Dihydropteroate + L-glutamate -> ADP + 7,8-Dihydrofolate + H+ + phosphate | cytosol | 6.3.2.12 | 656388.3.1907_11_19.peg | -
DHFOR2: dihydrofolate reductase | 7,8-Dihydrofolate + NADP+ <-> Folate + NADPH | cytosol | 1.5.1.3 | ERKG_RS19215 or (WP_000624375.1 or ERKG_RS10760) | -
DHFR: Dihydrofolate Reductase | 7,8-Dihydrofolate + H+ + NADPH <-> NADP+ + 5,6,7,8-Tetrahydrofolate | cytosol | 1.5.1.3 | 656388.3.2932_12.peg | -
5MTHFGLUNFT: 5-Formyltetrahydrofolate:L-glutamate N-formiminotransferase | 5-formyltetrahydrofolate(2-) + L-glutamate <-> H+ + N-Formyl-L-glutamate + 5,6,7,8-Tetrahydrofolate | cytosol | - | WP_000004421.1 or ERKG_RS07975 | -
FPGS_tm: TetrahydrofolateL-glutamate gamma-ligase (ADP-forming) | ATP + L-glutamate + 5,6,7,8-Tetrahydrofolate -> ADP + H+ + phosphate + Tetrahydrofolyl-[Glu](2) | cytosol | 6.3.2.17 | 656388.3.1907_11_19.peg | -
GLUFORT: Glutamate formiminotransferase (EC 2.1.2.5) @ Glutamate formyltransferase | 5-Formiminotetrahydrofolate + L-glutamate <-> N-Formimidoyl-L-glutamate + H+ + 5,6,7,8-Tetrahydrofolate | cytosol | 2.1.2.5 | ERKG_RS07975 or WP_000004421.1 | -
GLYCL: Glycine Cleavage System | Glycine + NAD+ + 5,6,7,8-Tetrahydrofolate -> CO2 + 5,10-Methylenetetrahydrofolate + NADH + Ammonium | cytosol | 2.1.2.10 | WP_001028626.1 or ERKG_RS04800 | -
METFR: methylenetetrahydrofolate reductase NADPH2 | 5-Methyltetrahydrofolate + NADP+ <-> 2 H+ + 5,10-Methylenetetrahydrofolate + NADPH | cytosol | 1.5.1.20 | WP_000007515.1 or ERKG_RS03790 | -
MTHFD: Methylenetetrahydrofolate Dehydrogenase (NADP) | 5,10-Methylenetetrahydrofolate + NADP+ <-> 5,10-Methenyltetrahydrofolate + NADPH | cytosol | 1.5.1.5 | ERKG_RS21300 and ERKG_RS21300 | -
FOMETR: aminomethyltransferase | 5-formyltetrahydrofolate(2-) + H+ <-> H2O + 5,10-Methenyltetrahydrofolate | cytosol | - | ERKG_RS04800 or WP_001028626.1 | -
MTHFC: Methenyltetrahydrofolate Cyclohydrolase | H2O + 5,10-Methenyltetrahydrofolate <-> 10-Formyltetrahydrofolate + H+ | cytosol | 3.5.4.9 | ERKG_RS21300 and ERKG_RS21300 | -
FPGS7: Folylpolyglutamate Synthetase (10Fthf) | 10-Formyltetrahydrofolate + ATP + 4 L-glutamate -> 10-formyltetrahydrofolate-[Glu](5) + ADP + 3 H2O + H+ + phosphate | cytosol | 6.3.2.17 | ERKG_RS15540 and ERKG_RS15540 | -
FTHFD: formyltetrahydrofolate deformylase | 10-Formyltetrahydrofolate + H2O -> Formate + H+ + 5,6,7,8-Tetrahydrofolate | cytosol | 3.5.1.10 | ERKG_RS05275 or WP_000555849.1 | -
THFHL: rxn03005 | N2-Formyl-N1-(5-phospho-D-ribosyl)glycinamide + 2 H+ + 5,6,7,8-Tetrahydrofolate <-> N1-(5-Phospho-D-ribosyl)glycinamide + H2O + 5,10-Methenyltetrahydrofolate | cytosol | - | ERKG_RS04800 or WP_001028626.1 | -
FOLD3: dihydropteroate synthase | 2-Amino-4-hydroxy-6-hydroxymethyl-7,8-dihydropteridine diphosphate + 4-Aminobenzoate -> Dihydropteroate + Diphosphate | cytosol | 2.5.1.15 | 656388.3.2039.peg | -
AKP1: alkaline phosphatase (Dihydroneopterin) | 7,8-dihydroneopterin 3-triphosphate(4-) + 3 H2O -> Dihydroneopterin + 2 H+ + 3 phosphate | cytosol | 3.1.3.1 | ERKG_RS20595 or WP_000814404.1 | -
DHNPA: dihydroneopterin aldolase | Dihydroneopterin -> 2-Amino-4-hydroxy-6-hydroxymethyl-7,8-dihydropteridine + glycolaldehyde | cytosol | 4.1.2.25 | 656388.3.2148_7.peg | -
HPPK: 2-amino-4-hydroxy-6-hydroxymethyldihydropteridine diphosphokinase | 2-Amino-4-hydroxy-6-hydroxymethyl-7,8-dihydropteridine + ATP -> 2-Amino-4-hydroxy-6-hydroxymethyl-7,8-dihydropteridine diphosphate + AMP + H+ | cytosol | 2.7.6.3 | 656388.3.2829.peg | -
DAPMDH: Meso-diaminopimelate D-dehydrogenase | meso-2,6-Diaminoheptanedioate + H2O + NADP+ <-> H+ + L-2-Amino-6-oxopimelate + NADPH + Ammonium | cytosol | 1.4.1.16 | 656388.3.2463.peg | -
DNTPPA: Dihydroneopterin triphosphate pyrophosphatase | 7,8-dihydroneopterin 3-triphosphate(4-) + H2O -> Dihydroneopterin monophosphate + H+ + Diphosphate | cytosol | 3.6.1.- | - | -
DNMPPA: Dihydroneopterin monophosphate dephosphorylase | Dihydroneopterin monophosphate + H2O -> Dihydroneopterin + phosphate | cytosol | 3.6.1.- | - | -
FTHFCL: 5-Formethyltetrahydrofolate Cyclo-Ligase | 5-formyltetrahydrofolate(2-) + ATP -> ADP + 5,10-Methenyltetrahydrofolate + phosphate | cytosol | 6.3.3.2 | ERKG_RS13215 or WP_000192752.1 | -
r0120: GTP 7, 8-8, 9-Dihydrolase | GTP + H2O -> Formamidopyrimidine nucleoside triphosphate | cytosol | 3.5.4.16 | ERKG_RS16310 or (ERKG_RS06030 or WP_001065732.1) | -
r0775: Formamidopyrimidine Nucleoside Triphosphate 7, 8-8, 9-Dihydrolase | Formamidopyrimidine nucleoside triphosphate + H2O -> 2,5-Diaminopyrimidine nucleoside triphosphate + Formate + H+ | cytosol | 3.5.4.16 | ERKG_RS16310 or (WP_001065732.1 or ERKG_RS06030) | -
r0777: GTP 7, 8-8, 9-Dihydrolase | 2,5-Diaminopyrimidine nucleoside triphosphate -> 2,5-Diamino-6-(5-triphosphoryl-3,4-trihydroxy-2-oxopentyl)- amino-4-oxopyrimidine | cytosol | 3.5.4.16 | ERKG_RS16310 or (WP_001065732.1 or ERKG_RS06030) | -
r0708: 2-Amino-4-Hydroxy-6- (Erythro-1, 2, 3-Trihydroxypropyl) Dihydropteridine Triphosphate 7, 8-8, 9-Dihydrolase | 7,8-dihydroneopterin 3-triphosphate(4-) + H2O -> 2,5-Diamino-6-(5-triphosphoryl-3,4-trihydroxy-2-oxopentyl)- amino-4-oxopyrimidine | cytosol | 3.5.4.16 | ERKG_RS16310 or (ERKG_RS06030 or WP_001065732.1) | -

Genes: WP_000004421.1, ERKG_RS07975, 656388.3.100.peg, 656388.3.1320_22.peg, 656388.3.3616_21.peg, ERKG_RS20595, WP_000814404.1, 656388.3.2463.peg, ERKG_RS19215, WP_000624375.1, ERKG_RS10760, 656388.3.2932_12.peg, 656388.3.1907_11_19.peg, 656388.3.2148_7.peg, ERKG_RS14920, WP_000764750.1, WP_000445244.1, 656388.3.2039.peg, ERKG_RS04800, WP_001028626.1, ERKG_RS15540, ERKG_RS13215, WP_000192752.1, ERKG_RS05275, WP_000555849.1, 656388.3.2829.peg, WP_000007515.1, ERKG_RS03790, ERKG_RS21300, ERKG_RS16310, ERKG_RS06030, WP_001065732.1